One subsystem of AGORA2 Acinetobacter haemolyticus NIPH 261, a genome-scale metabolic model of Acinetobacter haemolyticus NIPH 261, version 2.01: 4 reactions and 3 genes.

- 4-Hydroxymethylsalicylate + 2 H+ + NADH + O2 => 4-Hydroxymethylcatechol + CO2 + H2O + NAD+ in the cytosol. salicylate,NADH:oxygen oxidoreductase (EC 1.14.13.1), encoded by g.31235.CDS.2520.
- 2 H+ + m-Cresotic acid + NADH + O2 => 4-Methylcatechol + CO2 + H2O + NAD+ in the cytosol. salicylate,NADH:oxygen oxidoreductase (EC 1.14.13.1), encoded by g.31235.CDS.2520.
- Naphthyl-2-methyl-succinic acid + Succinyl-CoA <=> Naphthyl-2-methyl-succinyl-CoA + Succinate in the cytosol. Acetyl-CoA:acetoacetyl-CoA transferase, alpha subunit (EC 2.8.3.8) (EC 2.8.3.-), encoded by g.31235.CDS.1168 and g.31235.CDS.1799.
- 3-Methylsalicylate + 2 H+ + NADH + O2 => 3-Methylcatechol + CO2 + H2O + NAD+ in the cytosol. salicylate,NADH:oxygen oxidoreductase (EC 1.14.13.1), encoded by g.31235.CDS.2520.

Subsystem: Naphthalene degradation